One subsystem of Gut microbiome atlas model msp_0221, a genome-scale metabolic model of Acidaminococcus intestini (metagenomic species pangenome msp_0221): 9 reactions.
The model file names no subsystems; reactions are grouped by the subsystem or pathway that their identifiers have in BiGG, VMH, KEGG or MetaCyc, so a group may be only a fragment of its pathway.

reaction | equation | compartment | EC | gene rule | PMID
4-Hydroxy-4-carboxymethyl-2-oxoglutarate pyruvate-lyase | 4-Carboxy-4-hydroxy-2-oxoadipate -> Pyruvate + Oxaloacetate | cytosol | 4.1.3.17 | - | -
4-Hydroxy-4-methyl-2-oxoglutarate pyruvate-lyase | 2 Pyruvate -> Parapyruvate | cytosol | 4.1.3.17 | - | -
(S)-3-Hydroxybutanoyl-CoA:NADP+ oxidoreductase | NADPH + H+ + Acetoacetyl-CoA -> NADP + (S)-3-Hydroxybutyryl-CoA | cytosol | 1.1.1.157 | - | -
2-hydroxymuconic semi-aldehyde | H2O + 2-Hydroxymuconic semialdehyde -> Formate + H+ + Oxopent-4-enoate | cytosol | 3.7.1.9 | - | -
Glutaconyl-1-CoA carboxy-lyase | H+ + Glutaconyl-1-CoA -> CO2 + Crotonyl-CoA | cytosol | 4.1.1.70 | - | -
4-Carboxymuconolactone carboxy-lyase | H+ + 4-Carboxymuconolactone <-> CO2 + 3-oxoadipate-enol-lactone | cytosol | 4.1.1.44 | - | -
4-Carboxymethylbut-3-en-4-olide enol-lactonohydrolase | H2O + 3-oxoadipate-enol-lactone -> H+ + 3-Oxoadipate | cytosol | 3.1.1.24 | - | -
2-Pyrone-4,6-dicarboxylate lactonohydrolase | H+ + 4-Carboxy-2-hydroxyhexa-2,4-dienedioate -> H2O + 2-Pyrone-4,6-dicarboxylate | cytosol | 3.1.1.57 | - | -
rxn07630 | 4-Carboxy-2-hydroxyhexa-2,4-dienedioate -> 4-Oxalomesaconate | cytosol | 5.3.3.10 | - | -

Subsystem: Benzoate degradation